KBase model GCF_000612485.1: Carotenoid biosynthesis
Organism: Bordetella holmesii ATCC 51541
3 reactions and 2 genes.
The model file names no subsystems; reactions are grouped by the subsystem or pathway that their identifiers have in BiGG, VMH, KEGG or MetaCyc, so a group may be only a fragment of its pathway.

1. Geranylgeranyl-diphosphate:geranylgeranyl-diphosphate geranylgeranyltransferase (rxn01489_c0), EC 2.5.1.32, 2.5.1.99
   2 Geranylgeranyl diphosphate → PPi + H+ + Prephytoene diphosphate  (cytosol)
   Genes: D560_RS13110 and D560_RS13105

2. prephytoene diphosphate:geranylgeranyl-diphosphate geranylgeranyltransferase (rxn02945_c0), EC 2.5.1.32
   Prephytoene diphosphate → PPi + H+ + 15-cis-Phytoene  (cytosol)
   Genes: D560_RS13110 and D560_RS13105

3. prephytoene diphosphate:geranylgeranyl-diphosphate geranylgeranyltransferase (rxn05031_c0), EC 2.5.1.32
   Prephytoene diphosphate → PPi + H+ + Phytoene  (cytosol)
   Genes: D560_RS13110 and D560_RS13105

Genes: D560_RS13110, D560_RS13105